One subsystem of CL_bin_27_pep (JianfengLiu1/Biohydrogen_GEMs_iMeta), a genome-scale metabolic model of an organism or community that the file does not name: 35 reactions and 14 genes.
The model file names no subsystems; reactions are grouped by the subsystem or pathway that their identifiers have in BiGG, VMH, KEGG or MetaCyc, so a group may be only a fragment of its pathway.

1. 3-hydroxyacyl-[acyl-carrier-protein] dehydratase (n-C8:0), EC 2.3.1.-, 2.3.1.85, 2.3.1.86, 4.2.1.58, 4.2.1.59, 4.2.1.61
   (R)-3-Hydroxyoctanoyl-[acyl-carrier protein] → H2O + Trans-Oct-2-enoyl-[acyl-carrier protein]  (cytosol)

2. Enoyl-[acyl-carrier-protein] reductase (NADH) (n-C8:0), EC 2.3.1.-
   H+ + NADH + Trans-Oct-2-enoyl-[acyl-carrier protein] → NAD+ + Octanoyl-ACP (n-C8:0ACP)  (cytosol)
   Genes: CL_bin_27_GM000706

3. Fatty-acyl-ACP hydrolase, EC 3.1.2.21
   H2O + Octanoyl-ACP (n-C8:0ACP) → Acyl carrier protein + H+ + Octanoate (n-C8:0)  (cytosol)

4. Acyl-[acyl-carrier-protein] synthetase  (n-C14:1), EC 6.2.1.20
   Acyl carrier protein + ATP + Tetradecenoate (n-C14:1) → AMP + Diphosphate + Cis-tetradec-7-enoyl-[acyl-carrier protein] (n-C14:1)  (cytosol)
   Genes: CL_bin_27_GM000101 or CL_bin_27_GM000660

5. Fatty-acyl-ACP hydrolase, EC 3.1.2.14
   H2O + Cis-tetradec-7-enoyl-[acyl-carrier protein] (n-C14:1) → Acyl carrier protein + H+ + Tetradecenoate (n-C14:1)  (cytosol)

6. Acyl-[acyl-carrier-protein] synthetase  (n-C16:1)
   Acyl carrier protein + ATP + Hexadecenoate (n-C16:1) → AMP + Cis-hexadec-9-enoyl-[acyl-carrier protein] (n-C16:1) + Diphosphate  (cytosol)
   Genes: CL_bin_27_GM000101 or CL_bin_27_GM000660

7. Acyl-[acyl-carrier-protein] synthetase  (n-C12:0), EC 6.2.1.
   Acyl carrier protein + ATP + Dodecanoate (n-C12:0) → AMP + Dodecanoyl-ACP (n-C12:0ACP) + Diphosphate  (cytosol)
   Genes: CL_bin_27_GM000101 or CL_bin_27_GM000660

8. Acyl-[acyl-carrier-protein] synthetase  (n-C8:0), EC 6.2.1.
   Acyl carrier protein + ATP + Octanoate (n-C8:0) → AMP + Octanoyl-ACP (n-C8:0ACP) + Diphosphate  (cytosol)
   Genes: CL_bin_27_GM000101 or CL_bin_27_GM000660

9. D-alanine-D-alanine ligase (reversible), EC 6.3.2.4
   2 D-Alanine + ATP ⇌ ADP + D-Alanyl-D-alanine + H+ + Phosphate  (cytosol)
   Genes: CL_bin_27_GM001255

10. UDP-N-acetylmuramoyl-L-alanyl-D-glutamyl-meso-2,6-diaminopimeloyl-D-alanyl-D-alanine synthetase, EC 6.3.2.10
   D-Alanyl-D-alanine + ATP + UDP-N-acetylmuramoyl-L-alanyl-D-gamma-glutamyl-meso-2,6-diaminopimelate → ADP + H+ + Phosphate + UDP-N-acetylmuramoyl-L-alanyl-D-glutamyl-meso-2,6-diaminopimeloyl-D-alanyl-D-alanine  (cytosol)
   Genes: CL_bin_27_GM000862

11. Phospho-N-acetylmuramoyl-pentapeptide-transferase (meso-2,6-diaminopimelate), EC 2.7.8.13
   Undecaprenyl phosphate + UDP-N-acetylmuramoyl-L-alanyl-D-glutamyl-meso-2,6-diaminopimeloyl-D-alanyl-D-alanine → Undecaprenyl-diphospho-N-acetylmuramoyl-L-alanyl-D-glutamyl-meso-2,6-diaminopimeloyl-D-alanyl-D-alanine + UMP  (cytosol)
   Genes: CL_bin_27_GM000651

12. UDP-N-acetylglucosamine-N-acetylmuramyl-(pentapeptide)pyrophosphoryl-undecaprenol N-acetylglucosamine transferase, EC 2.4.1.227
   UDP-N-acetyl-D-glucosamine + Undecaprenyl-diphospho-N-acetylmuramoyl-L-alanyl-D-glutamyl-meso-2,6-diaminopimeloyl-D-alanyl-D-alanine → H+ + Undecaprenyl-diphospho-N-acetylmuramoyl-(N-acetylglucosamine)-L-ala-D-glu-meso-2,6-diaminopimeloyl-D-ala-D-ala + UDP  (cytosol)
   Genes: CL_bin_27_GM000654

13. Fatty-acid-CoA thioesterase (octanoate)
   H2O + Octanoyl-CoA (n-C8:0CoA) → CoA + H+ + Octanoate (n-C8:0)  (cytosol)

14. Fatty-acid-CoA ligase (dodecanoate transport via vectoral Co-A coupling)
   ATP [cytosol] + CoA [cytosol] + Dodecanoate (n-C12:0) [periplasm] + H+ [periplasm] → AMP [cytosol] + Dodecanoyl-CoA (n-C12:0CoA) [cytosol] + H+ [cytosol] + Diphosphate [cytosol]
   Genes: CL_bin_27_GM001624

15. Fatty-acid-CoA thioesterase (dodecanoate), EC 3.1.2.2
   Dodecanoyl-CoA (n-C12:0CoA) + H2O → CoA + Dodecanoate (n-C12:0) + H+  (cytosol)

16. Fatty-acid-CoA ligase (tetradecanoate transport via vectoral Co-A coupling)
   ATP [cytosol] + CoA [cytosol] + H+ [periplasm] + Tetradecanoate (n-C14:0) [periplasm] → AMP [cytosol] + H+ [cytosol] + Diphosphate [cytosol] + Tetradecanoyl-CoA (n-C14:0CoA) [cytosol]
   Genes: CL_bin_27_GM001624

17. Fatty-acid-CoA ligase (tetradecenoate transport via vectoral Co-A coupling)
   ATP [cytosol] + CoA [cytosol] + H+ [periplasm] + Tetradecenoate (n-C14:1) [periplasm] → AMP [cytosol] + H+ [cytosol] + Diphosphate [cytosol] + Tetradecenoyl-CoA (n-C14:1CoA) [cytosol]
   Genes: CL_bin_27_GM001624

18. Fatty-acid-CoA ligase (hexadecanoate transport via vectoral Co-A coupling)
   ATP [cytosol] + CoA [cytosol] + H+ [periplasm] + Hexadecanoate (n-C16:0) [periplasm] → AMP [cytosol] + H+ [cytosol] + Palmitoyl-CoA (n-C16:0CoA) [cytosol] + Diphosphate [cytosol]
   Genes: CL_bin_27_GM001624

19. Fatty-acid-CoA thioesterase (hexadecanoate), EC 3.1.2.2, 3.1.2.22
   H2O + Palmitoyl-CoA (n-C16:0CoA) → CoA + H+ + Hexadecanoate (n-C16:0)  (cytosol)

20. Fatty-acid-CoA ligase (hexadecenoate transport via vectoral Co-A coupling)
   ATP [cytosol] + CoA [cytosol] + H+ [periplasm] + Hexadecenoate (n-C16:1) [periplasm] → AMP [cytosol] + H+ [cytosol] + Hexadecenoyl-CoA (n-C16:1CoA) [cytosol] + Diphosphate [cytosol]
   Genes: CL_bin_27_GM001624

21. Fatty-acid-CoA thioesterase (hexadecenoate)
   H2O + Hexadecenoyl-CoA (n-C16:1CoA) → CoA + H+ + Hexadecenoate (n-C16:1)  (cytosol)

22. Fatty-acid-CoA ligase (octadecanoate transport via vectoral Co-A coupling)
   ATP [cytosol] + CoA [cytosol] + H+ [periplasm] + Octadecanoate (n-C18:0) [periplasm] → AMP [cytosol] + H+ [cytosol] + Diphosphate [cytosol] + Stearoyl-CoA (n-C18:0CoA) [cytosol]
   Genes: CL_bin_27_GM001624

23. Fatty-acid-CoA ligase (octadecenoate transport via vectoral Co-A coupling)
   ATP [cytosol] + CoA [cytosol] + H+ [periplasm] + Octadecenoate (n-C18:1) [periplasm] → AMP [cytosol] + H+ [cytosol] + Octadecenoyl-CoA (n-C18:1CoA) [cytosol] + Diphosphate [cytosol]
   Genes: CL_bin_27_GM001624

24. Fatty-acid-CoA thioesterase (octadecenoate)
   H2O + Octadecenoyl-CoA (n-C18:1CoA) → CoA + H+ + Octadecenoate (n-C18:1)  (cytosol)

25. Fatty-acid-CoA ligase (hexanoate transport via vectoral Co-A coupling)
   ATP [cytosol] + CoA [cytosol] + H+ [periplasm] + Hexanoate (n-C6:0) [periplasm] → AMP [cytosol] + H+ [cytosol] + Hexanoyl-CoA (n-C6:0CoA) [cytosol] + Diphosphate [cytosol]
   Genes: CL_bin_27_GM001624

26. Glutamine-fructose-6-phosphate transaminase, EC 2.6.1.16
   D-Fructose 6-phosphate + L-Glutamine → D-Glucosamine 6-phosphate + L-Glutamate  (cytosol)

27. Glutamate racemase, EC 5.1.1.3
   D-Glutamate ⇌ L-Glutamate  (cytosol)
   Genes: CL_bin_27_GM000521

28. UDP-N-acetylglucosamine 1-carboxyvinyltransferase, EC 2.5.1.7
   Phosphoenolpyruvate + UDP-N-acetyl-D-glucosamine → Phosphate + UDP-N-acetyl-3-O-(1-carboxyvinyl)-D-glucosamine  (cytosol)

29. UDP-N-acetylmuramoyl-L-alanine synthetase, EC 6.3.2.8
   L-Alanine + ATP + UDP-N-acetylmuramate → ADP + H+ + Phosphate + UDP-N-acetylmuramoyl-L-alanine  (cytosol)
   Genes: CL_bin_27_GM000655

30. UDP-N-acetylmuramoyl-L-alanyl-D-glutamate synthetase, EC 6.3.2.9
   ATP + D-Glutamate + UDP-N-acetylmuramoyl-L-alanine → ADP + H+ + Phosphate + UDP-N-acetylmuramoyl-L-alanyl-D-glutamate  (cytosol)
   Genes: CL_bin_27_GM000652

31. UDP-N-acetylmuramoyl-L-alanyl-D-glutamyl-meso-2,6-diaminopimelate synthetase, EC 6.3.2.13
   Meso-2,6-Diaminoheptanedioate + ATP + UDP-N-acetylmuramoyl-L-alanyl-D-glutamate → ADP + H+ + Phosphate + UDP-N-acetylmuramoyl-L-alanyl-D-gamma-glutamyl-meso-2,6-diaminopimelate  (cytosol)
   Genes: CL_bin_27_GM000650

32. Undecaprenyl-diphosphatase
   H2O + Undecaprenyl diphosphate → H+ + Phosphate + Undecaprenyl phosphate  (cytosol)
   Genes: CL_bin_27_GM000804

33. Undecaprenyl-diphosphatase (periplasm)
   H2O + Undecaprenyl diphosphate → H+ + Phosphate + Undecaprenyl phosphate  (extracellular space)
   Genes: CL_bin_27_GM000804

34. GDP-mannose phyrophosphatase, EC 3.6.1.-, 3.6.1.21
   GDP-D-mannose + H2O → GMP + 2 H+ + D-Mannose 1-phosphate  (cytosol)

35. Mannose-1-phosphate guanylyltransferase (GDP), EC 2.7.7.22
   GDP + H+ + D-Mannose 1-phosphate → GDP-D-mannose + Phosphate  (cytosol)
   Genes: CL_bin_27_GM000153

Subsystem: Cell Envelope Biosynthesis